"Central carbon metabolism, Pentose bisphosphate pathway" in an organism or community that the file does not name
Subsystem of iPfu, Genome-scale metabolic model of Pyrococcus furiosus Strain DSM 3638 (zhanglab/GEM-iPfu), a genome-scale metabolic model of an organism or community that the file does not name. It holds 8 reactions and 6 genes.

reaction | equation | compartment | EC | gene rule | PMID
AMP phosphorylase (AMPpase) | Phosphate + AMP -> Adenine + D-Ribose 1,5-bisphosphate (R15P) | cytosol | 2.4.2.57 | PF1607 | 23065974
Adenosine phosphorylase (APP) | Phosphate + Adenosine <-> Adenine + alpha-D-Ribose 1-phosphate (R1P) | cytosol | - | PF0016 | 25822915
ADP-dependent ribose-1-phosphate 5-kinase (R1P kinase) | ADP + alpha-D-Ribose 1-phosphate (R1P) -> AMP + D-Ribose 1,5-bisphosphate (R15P) | cytosol | 2.7.1.212 | PF1886 | 25822915
Ribose 1,5-bisphosphate isomerase (R15P isomerase) | D-Ribose 1,5-bisphosphate (R15P) -> D-Ribulose 1,5-bisphosphate (RuBP) | cytosol | 5.3.1.29 | PF0122 | 17303759
Ribulose 1,5-bisphosphate carboxylase (RubisCO), type III | H2O + CO2 + D-Ribulose 1,5-bisphosphate (RuBP) <-> 2 3-Phospho-D-glycerate (3PG) | cytosol | 4.1.1.39 | PF1156 | 17303759
Guanosine phosphorylase (GPP) | Phosphate + Guanosine <-> Guanine + alpha-D-Ribose 1-phosphate (R1P) | cytosol | - | PF0853 | 25822915
CMP phosphorylase (CMPpase) | Phosphate + CMP -> Cytosine + D-Ribose 1,5-bisphosphate (R15P) | cytosol | 2.4.2.57 | PF1607 | 23065974
UMP phosphorylase (UMPpase) | Phosphate + UMP -> Uracil + D-Ribose 1,5-bisphosphate (R15P) | cytosol | 2.4.2.57 | PF1607 | 23065974

Genes: PF1156, PF0122, PF1607, PF1886, PF0016, PF0853